# Nitrogen cycle - Actinoplanes sp. N902-109
KEGG pathway actn01310
Organism: Actinoplanes sp. N902-109 (Prokaryotes > Bacteria > Actinomycetota > Actinoplanes)
Derived from the reference map by orthology, which does not show that the pathway is active here.
Class: Pathway map

This map is essentially the same as map00910 Nitrogen metabolism, but an emphasis here is how chemical compounds are transformed as a biogeochemical cycle and how different microorganisms are involved in specific transformation processes represented by KEGG module M numbers. They include: nitrogen fixation of converting atmospheric nitrogen to ammonia by diazotrophs, such as Rhizobium and Klebsiella, nitrification or oxidation of ammonia to nitrite and nitrate by denitrifying bacteria, such as Nitrosospira, denitrification or reduction of nitrate ultimately to molecular nitrogen by denitrifying bacteria, such as Pseudomonas, dissimilatory nitrate reduction from nitrate to ammonia by many bacteria including Enterobacteria, and annamox or anaerobic ammonium oxidation for conversion of nitrite and ammonium ion directly to molecular nitrogen by certain Planctomycetota. In the nitrogen cycle, eukaryotes are involved only in the energy-consuming assimilatory nitrate reduction. More details of organism groups responsible for each transformation step can be viewed from Taxonomy mapping.

Assimilatory nitrate reduction, nitrate => ammonia (module M00531, complete in this genome):
1) Nitrate => Nitrite. Nitrite + Acceptor + H2O <=> Nitrate + Reduced acceptor (R00798, EC 1.7.99.-). Catalysed by assimilatory nitrate reductase catalytic subunit: L083_4143.
2) Nitrite => Ammonia. Ammonia + 3 NAD+ + 2 H2O <=> Nitrite + 3 NADH + 3 H+ (R00787, EC 1.7.1.4). Catalysed by nitrite reductase [NAD(P)H] small subunit: L083_4142; nitrite reductase [NAD(P)H] large subunit: nasD (L083_4144). Alternatively: Ammonia + 3 NADP+ + 2 H2O <=> Nitrite + 3 NADPH + 3 H+ (R00789, EC 1.7.1.4). Catalysed by nitrite reductase [NAD(P)H] small subunit: L083_4142; nitrite reductase [NAD(P)H] large subunit: nasD.

Modules complete in this genome:
  Assimilatory nitrate reduction, nitrate => ammonia (M00531)
